Amino acids and related molecules in Acinetobacter johnsonii XBB1
Subsystem of EMBL GEMs Acinetobacter johnsonii XBB1, a genome-scale metabolic model of Acinetobacter johnsonii XBB1. It holds 5 reactions and 3 genes.
The model file names no subsystems; reactions are grouped by the subsystem or pathway that their identifiers have in BiGG, VMH, KEGG or MetaCyc, so a group may be only a fragment of its pathway.

1. Histidinol phosphate transaminase, EC 2.6.1.9
   L-Glutamate + 3-(Imidazol-4-yl)-2-oxopropyl phosphate → 2-Oxoglutarate + H+ + L-Histidinol phosphate  (cytosol)
   Genes: WP_010327149.1

2. L methionine R oxide reductase  trdrd
   Reduced thioredoxin + L methionine R oxide → H2O + L-Methionine + Oxidized thioredoxin  (cytosol)
   Genes: WP_003464965.1

3. L methionine R oxide  H2O2
   Hydrogen peroxide + L-Methionine → H2O + L methionine R oxide  (cytosol)
   Genes: WP_003464965.1

4. L methionine S oxide reductase  H2O2
   Hydrogen peroxide + L-Methionine → H2O + L Methionine S oxide  (cytosol)
   Genes: WP_010325870.1

5. L methionine S oxide reductase  trdrd, EC 1.8.4.13, 1.8.4.14
   Reduced thioredoxin + L Methionine S oxide → H2O + L-Methionine + Oxidized thioredoxin  (cytosol)
   Genes: WP_010325870.1

Genes: WP_010327149.1, WP_003464965.1, WP_010325870.1